203.100 (emmamglass/PATHGENN): genome-scale metabolic model of Campylobacter rectus
File 203.100.sbml in the GitHub repository emmamglass/PATHGENN.

The model has 824 reactions, 919 metabolites and 613 genes. Metabolites by compartment: cytosol 881, extracellular 38.
The model file names no subsystems; reactions are grouped by the subsystem or pathway that their identifiers have in BiGG, VMH, KEGG or MetaCyc, so a group may be only a fragment of its pathway.

Subsystems (reactions, genes):
- Reactions with no subsystem: 83, 95
- Purine metabolism: 60, 54
- Exchange and demand reactions: 45, 0
- Fatty acid biosynthesis: 43, 20
- Pyrimidine metabolism: 35, 34
- Transport: 33, 0
- Arginine and proline metabolism: 22, 18
- Cysteine and methionine metabolism: 20, 16
- Lipopolysaccharide biosynthesis: 19, 21
- Phenylalanine, tyrosine and tryptophan biosynthesis: 18, 20
- Ubiquinone and other terpenoid-quinone biosynthesis: 18, 20
- Valine, leucine and isoleucine biosynthesis: 17, 10
- Glycine, serine and threonine metabolism: 16, 19
- Glycolysis / Gluconeogenesis: 16, 22
- Amino sugar and nucleotide sugar metabolism: 16, 18
- Folate biosynthesis: 15, 12
- Alanine, aspartate and glutamate metabolism: 15, 21
- Pantothenate and CoA biosynthesis: 14, 12
- Porphyrin and chlorophyll metabolism: 14, 20
- Glycerophospholipid metabolism: 12, 14
- Histidine metabolism: 12, 12
- Valine, leucine and isoleucine degradation: 11, 4
- Terpenoid backbone biosynthesis: 11, 9
- Pentose phosphate pathway: 10, 12
- Citrate cycle (TCA cycle): 10, 17
- Nicotinate and nicotinamide metabolism: 10, 12
- Phenylalanine metabolism: 10, 13
- Lysine biosynthesis: 9, 10
- Fructose and mannose metabolism: 9, 10
- Thiamine metabolism: 8, 11
- Sulfur metabolism: 8, 15
- Selenocompound metabolism: 8, 18
- Riboflavin metabolism: 8, 7
- Nitrogen metabolism: 7, 12
- Glyoxylate and dicarboxylate metabolism: 7, 17
- Fatty acid elongation: 7, 2
- Peptidoglycan biosynthesis: 6, 6
- Glucosinolate biosynthesis: 6, 1
- Pyruvate metabolism: 6, 9
- Propanoate metabolism: 6, 7
- Tryptophan metabolism: 5, 5
- beta-Alanine metabolism: 5, 6
- Glycerolipid metabolism: 5, 7
- Aminobenzoate degradation: 5, 4
- Chlorocyclohexane and chlorobenzene degradation: 5, 3
- Glutathione metabolism: 5, 5
- One carbon pool by folate: 5, 6
- Vitamin B6 metabolism: 4, 4
- Limonene and pinene degradation: 4, 3
- D-Alanine metabolism: 4, 5
- D-Glutamine and D-glutamate metabolism: 4, 4
- Fatty Acid Degradation: 3, 4
- Chloroalkane and chloroalkene degradation: 3, 2
- Toluene degradation: 3, 3
- Methane metabolism: 3, 3
- Biotin metabolism: 3, 2
- Nitrotoluene degradation: 3, 1
- molybdenum cofactor biosynthesis: 2, 6
- Pentose and glucuronate interconversions: 2, 2
- Cyanoamino acid metabolism: 2, 1
- Styrene degradation: 2, 2
- Caprolactam degradation: 2, 3
- D-Arginine and D-ornithine metabolism: 2, 1
- Aminoacyl-tRNA biosynthesis: 2, 3
- Drug metabolism - other enzymes: 2, 2
- Benzoate degradation: 2, 2
- Fluorobenzoate degradation: 2, 3
- Phenylpropanoid biosynthesis: 2, 1
- Butirosin and neomycin biosynthesis: 2, 1
- Carbon fixation in photosynthetic organisms: 2, 2
- Taurine and hypotaurine metabolism: 2, 2
- Ether lipid metabolism: 2, 1
- fatty acid beta-oxidation II (peroxisome): 1, 2
- Ascorbate and aldarate metabolism: 1, 1
- superpathway of (Kdo)2-lipid A biosynthesis: 1, 3
- Lysine degradation: 1, 1
- Xylene degradation: 1, 2
- S-methyl-5'-thioadenosine degradation III: 1, 1
- Geraniol degradation: 1, 1
- unsaturated, even numbered fatty acid beta-oxidation: 1, 1
- Kdo transfer to lipid IVA III (Chlamydia): 1, 4
- Biosynthesis of unsaturated fatty acids: 1, 4
- Starch and sucrose metabolism: 1, 2
- cyanate degradation: 1, 1
- Biosynthesis of ansamycins: 1, 1
- enterobacterial common antigen biosynthesis: 1, 1
- N-Glycan biosynthesis: 1, 1
- Polyketide sugar unit biosynthesis: 1, 1
- Inositol phosphate metabolism: 1, 2
- Streptomycin biosynthesis: 1, 2
- Galactose metabolism: 1, 2
- superpathway of seleno-compound metabolism: 1, 1
- Glycosphingolipid biosynthesis - ganglio series: 1, 1
- superpathway of fatty acid biosynthesis initiation (E. coli): 1, 0
- iron reduction and absorption: 1, 0
- Tropane, piperidine and pyridine alkaloid biosynthesis: 1, 0
- glycolate degradation II: 1, 0

Biomass reaction Biomass Reaction: 0.4 Protein biosynthesis + 0.15 RNA transcription + 0.05 DNA replication + 0.05 Lipid + 0.2 Cofactor Pool + 20 H2O + 20 ATP => Biomass + 20 ADP + 20 Phosphate